Steroid hormone biosynthesis in an organism or community that the file does not name
Subsystem of target_model_Cluster36_t1pks_otherks (kaist-sbml/gem), a genome-scale metabolic model of an organism or community that the file does not name. It holds 8 reactions and 5 genes.

- NADH + H+ + progesterone <=> NAD+ + pregnenolone in the cytoplasm. Pregnenolone:NAD+ 3-oxidoreductase, encoded by SAP1_RS07015 or SAP1_RS18250 or SAP1_RS36405 or SAP1_RS06325 or SAP1_RS17460.
- 11-deoxycortisol + H+ + NADH <=> 17alpha,21-Dihydroxypregnenolone + NAD+ in the cytoplasm. 11-Deoxycortisol delta5-delat4-isomerase;, encoded by SAP1_RS07015 or SAP1_RS18250 or SAP1_RS36405 or SAP1_RS06325 or SAP1_RS17460.
- androstenedione + NADH + H+ <=> dehydroepiandrosterone + NAD+ in the cytoplasm. 3beta-Hydroxyandrost-5-en-17-one:NAD+ 3-oxidoreductase/delta5-delta-4 isomerase, encoded by SAP1_RS07015 or SAP1_RS18250 or SAP1_RS36405 or SAP1_RS06325 or SAP1_RS17460.
- 11-deoxycorticosterone + H+ + NADH <=> 21-Hydroxypregnenolone + NAD+ in the cytoplasm. 21-Hydroxypregnenolone:NAD+ 3-oxidoreductase, encoded by SAP1_RS07015 or SAP1_RS18250 or SAP1_RS36405 or SAP1_RS06325 or SAP1_RS17460.
- NADH + H+ + cortisol <=> 11beta,17alpha,21-Trihydroxypregnenolone + NAD+ in the cytoplasm. Cortisol delta5-delat4-isomerase;, encoded by SAP1_RS07015 or SAP1_RS18250 or SAP1_RS36405 or SAP1_RS06325 or SAP1_RS17460.
- H+ + NADH + testosterone <=> NAD+ + Androstenediol in the cytoplasm. Testosterone delta5-delat4-isomerase;, encoded by SAP1_RS07015 or SAP1_RS18250 or SAP1_RS36405 or SAP1_RS06325 or SAP1_RS17460.
- NADH + H+ + 16alpha-Hydroxyandrost-4-ene-3,17-dione <=> 16alpha-Hydroxydehydroepiandrosterone + NAD+ in the cytoplasm. 16alpha-Hydroxyandrost-4-ene-3,17-dione delta5-delat4-isomerase;, encoded by SAP1_RS07015 or SAP1_RS18250 or SAP1_RS36405 or SAP1_RS06325 or SAP1_RS17460.
- NADH + 17alpha-hydroxyprogesterone + H+ <=> 17alpha-hydroxypregnenolone + NAD+ in the cytoplasm. 17alpha-Hydroxypregnenolone:NAD+ 3-oxidoreductase, encoded by SAP1_RS07015 or SAP1_RS18250 or SAP1_RS36405 or SAP1_RS06325 or SAP1_RS17460.